# Vitamin B6 metabolism - Enterococcus faecalis 7L76
KEGG pathway ene00750
Organism: Enterococcus faecalis 7L76 (Prokaryotes > Bacteria > Bacilli > Enterococcus)
Projected from a reference pathway through KEGG orthologs, so not all of it need apply to this organism.
Class: Metabolism > Metabolism of cofactors and vitamins

## Reactions
- O-Phospho-4-hydroxy-L-threonine => 4-Hydroxy-L-threonine. O-Phospho-4-hydroxy-L-threonine + H2O <=> 4-Hydroxy-L-threonine + Orthophosphate (R05086, EC 4.2.3.1). Catalysed by threonine synthase: ENT_16320.
- Pyridoxal => Pyridoxal phosphate. ATP + Pyridoxal <=> ADP + Pyridoxal phosphate (R00174, EC 2.7.1.35). Catalysed by pyridoxine kinase: ENT_02700, ENT_13090.
- Pyridoxine => Pyridoxine phosphate. ATP + Pyridoxine <=> ADP + Pyridoxine phosphate (R01909, EC 2.7.1.35). Catalysed by pyridoxine kinase: ENT_02700, ENT_13090.
- Pyridoxamine => Pyridoxamine phosphate. ATP + Pyridoxamine <=> ADP + Pyridoxamine phosphate (R02493, EC 2.7.1.35). Catalysed by pyridoxine kinase: ENT_02700, ENT_13090.
